SRR9274929.asm1 (Gibbons-Lab/2021_microbiome_course_data): genome-scale metabolic model of an organism or community that the file does not name
File SRR9274929.asm1.xml.gz in the GitHub repository Gibbons-Lab/2021_microbiome_course_data.
Description: This model was built with CarveMe version 1.5.1

The model has 2395 reactions, 1494 metabolites and 714 genes. Metabolites by compartment: cytosol 1018, extracellular space 242, periplasm 234.
The model file names no subsystems; reactions are grouped by the subsystem or pathway that their identifiers have in BiGG, VMH, KEGG or MetaCyc, so a group may be only a fragment of its pathway.

Subsystems (reactions, genes):
- Exchange and demand reactions: 241, 0
- Transport, Inner Membrane: 219, 120
- Transport: 178, 148
- Alternate Carbon Metabolism: 114, 98
- Cofactor and Prosthetic Group Biosynthesis: 106, 88
- Glycerophospholipid metabolism: 95, 16
- Nucleotide Salvage Pathway: 88, 58
- Transport, Outer Membrane Porin: 79, 1
- PHAs Metabolism: 73, 1
- Fatty Acid Metabolism: 66, 12
- Transport, extracellular: 49, 35
- Cell Envelope Biosynthesis: 48, 34
- Reactions with no subsystem: 48, 31
- Inorganic Ion Transport and Metabolism: 46, 49
- Amino Acid Metabolism: 40, 25
- Arginine and proline metabolism: 36, 23
- Membrane Lipid Metabolism: 34, 8
- Cholesterol degradation: 29, 2
- Murein Recycling: 28, 14
- Purine and Pyrimidine Biosynthesis: 28, 34
- Methionine Metabolism: 28, 21
- Glycolysis / Gluconeogenesis: 27, 33
- Tyrosine, Tryptophan, and Phenylalanine Metabolism: 23, 27
- Transport, Outer Membrane: 21, 0
- Valine, leucine, and isoleucine metabolism: 21, 20
- Nucleotide Metabolism: 21, 17
- Histidine metabolism: 17, 14
- Cofactor and Prosthetic Group Metabolism: 17, 19
- Butanoate metabolism: 16, 10
- Amino acids and related molecules: 16, 11
- Threonine and Lysine Metabolism: 16, 25
- Oxidative Phosphorylation: 15, 20
- Pentose phosphate pathway: 15, 18
- Pyruvate metabolism: 14, 17
- Cysteine Metabolism: 13, 16
- Citric Acid Cycle: 13, 19
- Starch and sucrose metabolism: 13, 13
- Folate Metabolism: 13, 13
- Purine metabolism: 12, 9
- ATP-driven transport: 12, 17
- Carbohydrates and related molecules: 11, 8
- Alternate Carbon and Nitrogen source, Amines and Polyamines Metabolism: 11, 1
- Glycine and Serine Metabolism: 10, 17
- Secondary transporters: 10, 8
- Xenobiotic tolerance: 10, 1
- Murein Biosynthesis: 10, 5
- Fructose and mannose metabolism: 9, 7
- Glycine, serine and threonine metabolism: 8, 8
- Polyprenyl Metabolism: 8, 3
- Metabolite Repair: 8, 1
- Nucleotides and nucleic acids: 8, 3
- Pentose and glucuronate interconversions: 7, 4
- Alanine and Aspartate Metabolism: 7, 13
- Pyrimidine metabolism: 7, 6
- Fatty acid activation: 7, 8
- Lipid Metabolism: 7, 3
- Glutamate metabolism: 7, 13
- Transport, ABC system: 6, 9
- Nitrogen metabolism: 6, 3
- Valine, leucine and isoleucine degradation: 6, 4
- Iron uptake and metabolism: 6, 4
- Transport of unknown mechanism: 5, 0
- Redox Metabolism: 5, 5
- Methylglyoxal Metabolism: 5, 8
- Aromatic Compound degradation: 5, 2
- Pyrimidine catabolism: 5, 4
- Folate biosynthesis: 5, 3
- Carbohydrate Metabolism: 5, 2
- Anaplerotic Reactions: 5, 7
- Central Metabolism: 4, 4
- Alanine, aspartate and glutamate metabolism: 4, 2
- Thiamine metabolism: 4, 2
- Transport, solvent extrusion: 4, 2
- Galactose metabolism: 4, 4
- Glyoxylate and dicarboxylate metabolism: 4, 5
- Glyoxylate Metabolism: 4, 4
- Sterol Biosynthesis: 4, 1
- Fatty acid synthesis: 4, 3
- Mannan Metabolism: 4, 1
- Xylan Metabolism: 4, 2
- Vitamins and Cofactor Biosynthesis: 4, 2
- Lysine metabolism: 3, 4
- Amino acid metabolism: Valine, Leucine and Isoleucine biosynthesis: 3, 3
- Riboflavin metabolism: 3, 3
- Propanoate metabolism: 3, 3
- Lysine biosynthesis: 3, 3
- Nucleotides: 3, 1
- Purine metabolism (De novo): 3, 4
- Tryptophan metabolism: 3, 5
- Phenylalanine, tyrosine and tryptophan biosynthesis: 3, 3
- Nicotinate and nicotinamide metabolism: 3, 4
- NAD Metabolism: 3, 3
- Fatty Acid Degradation: 3, 9
- Phosphate and sulfur: 3, 0
- PEP-dependent transporter: 3, 4
- Energy Production and Conversion: 3, 3
- Cell Wall/Membrane/Envelope Metabolism: 3, 3
- Ubiquinone and other terpenoid-quinone biosynthesis: 2, 0
- Selenoamino acid metabolism: 2, 2
- Stickland Reaction: 2, 2
- Glycerolipid metabolism: 2, 6
- Lysine degradation: 2, 0
- Other Amino Acid Metabolism: 2, 4
- Aromatic Compounds Degradation, Phenylacetyl CoA Catabolom: 2, 1
- Membrane bioenergetics: 2, 2
- One carbon pool by folate: 2, 1
- Alternate Carbon, Ascorbate and Aldarate Metabolism: 2, 1
- Cholesterol metabolism: 2, 2
- Vitamin B12 and protoheme metabolism: 2, 0
- Glucan Metabolism: 2, 2
- Calvin cycle/Pentose phosphate pathway: 2, 1
- Lipids: 2, 2
- Terpenoid backbone biosynthesis: 2, 1
- Inositol phosphate metabolism: 2, 1
- Mannitol Metabolism: 2, 1
- Sulfur metabolism: 2, 0
- Channel-type facilitator: 2, 1
- Biomass and maintenance functions: 2, 2
- TCA cycle: 2, 3
- Gluconeogenesis: 2, 1
- Vitamin B6 metabolism: 2, 1
- Phenylalanine metabolism: 2, 1
- Phosphonate and phosphate metabolism: 2, 1
- Inorganic polyphosphates metabolism: 2, 1
- Aminosugar metabolism: 2, 3
- 1 2 Propanediol Catabolism: 1, 0
- Pantothenate and CoA biosynthesis: 1, 0
- Aromatic Compounds Degradation, B Ketoadipate pathway: 1, 0
- Benzoate degradation: 1, 0
- Urea cycle and metabolism of amino groups: 1, 1
- Aromatic Acid Breakdown: 1, 1
- Aminosugars metabolism: 1, 1
- Alternate Carbon, Butanediol Metabolism: 1, 1
- Pyruvate Met: 1, 1
- aminophosphonate metabolism: 1, 0
- Coenzymes and prosthetic groups: 1, 1
- Amino acid metabolism: Cysteine and Methionine metabolism: 1, 1
- IMP Biosynthesis: 1, 2
- Ubiquinone Biosynthesis: 1, 0
- beta-Alanine metabolism: 1, 1
- Cofactor and Prosthetic Group Biosynthesis, Pantothenate and CoA Biosynthesis: 1, 1
- Alternate Carbon and Nitrogen source, Dipeptide Metabolism: 1, 1
- Cell Envelope Biosynthesis, Cellulose Metabolism: 1, 1
- Cellulose Metabolism: 1, 1
- Other function: 1, 1
- Carbon metabolism: 1, 1
- Alternate Carbon and Nitrogen source, Ectoine Metabolism: 1, 1
- Methionine Salvage: 1, 0
- Methane metabolism: 1, 1
- Glutathione metabolism: 1, 1
- Hydrogen production: 1, 0
- Phenylacetyl-CoA pathway: 1, 1
- Sulfite metabolism: 1, 0
- Aromatic Compounds Degradation, Toluene Pathway: 1, 0
- Citrate cycle (TCA cycle): 1, 1
- Fatty acid elongation: 1, 2
- L-alpha-aminoadipic acid (L-AAA) biosynthesis: 1, 0
- Laminarine Metabolism: 1, 2
- Alternate Carbon: 1, 1
- Other: 1, 0
- NO3 transport: 1, 0
- Nitrite metabolism: 1, 1
- ORN transport: 1, 1
- Pyruvate metabolism/TCA Reactions: 1, 1
- Translation: 1, 2
- Raffinose Metabolism: 1, 2
- Alternate Carbon source: 1, 1
- Oxidoreduction of electron transfer metabolites: 1, 1
- Thiamin Biosynthesis: 1, 1
- Peptidoglycan Metabolism: 1, 1
- UREA CYCLE: 1, 1

Biomass reaction Biomass reaction: 0.000223 10-Formyltetrahydrofolate + 0.513689 L-Alanine + 0.000223 S-Adenosyl-L-methionine + 0.295792 L-Arginine + 0.241055 L-Asparagine + 0.241055 L-Aspartate + 54.1248 ATP + 0.005205 Calcium + 0.005205 Chloride + 0.000576 Coenzyme A + 0.0001 Co2+ + 0.133508 CTP + 0.000709 Copper + 0.09158 L-Cysteine + 0.026166 DATP + 0.027017 DCTP + 0.027017 DGTP + 0.026166 DTTP + 0.000223 Flavin adenine dinucleotide oxidized + 0.006715 Fe2+ + 0.007808 Iron (Fe3+) + 0.26316 L-Glutamine + 0.26316 L-Glutamate + 0.612638 Glycine + 0.215096 GTP + 48.6015 H2O + 0.094738 L-Histidine + 0.290529 L-Isoleucine + 0.195193 Potassium + 0.450531 L-Leucine + 0.343161 L-Lysine + 0.153686 L-Methionine + 0.008675 Magnesium + 0.000223 5,10-Methylenetetrahydrofolate + 0.000691 Manganese + 0.0001 Menaquinol 8 + 0.001831 Nicotinamide adenine dinucleotide + 0.000447 Nicotinamide adenine dinucleotide phosphate + 0.185265 L-Phenylalanine + 0.221055 L-Proline + 0.000223 Pyridoxal 5'-phosphate + 0.000223 Riboflavin C17H20N4O6 + 0.215792 L-Serine + 0.004338 Sulfate + 0.000223 5,6,7,8-Tetrahydrofolate + 0.000223 Thiamine diphosphate + 0.253687 L-Threonine + 0.056843 L-Tryptophan + 0.137896 L-Tyrosine + 0.1 Undecaprenyl-diphospho-N-acetylmuramoyl-(N-acetylglucosamine)-L-ala-D-glu-meso-2,6-diaminopimeloyl-D-ala-D-ala + 0.144104 UTP + 0.423162 L-Valine + 0.000341 Zinc => 53.95 ADP + 53.95 H+ + 53.9457 Phosphate + 0.773903 Diphosphate